One subsystem of AGORA2 Escherichia coli O104 H4 str 09 7901, a genome-scale metabolic model of Escherichia coli O104 H4 str 09 7901, version 2.01: 31 reactions and 32 genes.

reaction | equation | compartment | EC | gene rule | PMID
Glucosyltransferase IV, reversible | phosphate + Sucrose <=> D-Fructose + D-Glucose 1-phosphate | cytosol | 2.4.1.- | WP_000810500.1 | -
3-deoxy-D-manno-octulosonic-acid 8-phosphate synthease, reversible | D-Arabinose 5-phosphate + H2O + Phosphoenolpyruvate <=> 3-Deoxy-D-manno-octulosonate 8-phosphate + phosphate | cytosol | 2.5.1.55 | EUEG_RS16255 | -
3-deoxy-manno-octulosonate-8-phosphatase | H2O + 3-Deoxy-D-manno-octulosonate 8-phosphate => 3-Deoxy-D-manno-2-octulosonate + phosphate | cytosol | 3.1.3.45 | EUEG_RS05255 | -
3-deoxy-manno-octulosonate cytidylyltransferase | CTP + 3-Deoxy-D-manno-2-octulosonate => CMP-3-deoxy-D-manno-octulosonate + Diphosphate | cytosol | 2.7.7.38 | (EUEG_RS18200 or WP_000011590.1) or (EUEG_RS22080 or WP_000922446.1 or EUEG_RS15120) | -
3-deoxy-D-manno-octulosonic acid transferase | CMP-3-deoxy-D-manno-octulosonate + KDO-lipid IV(A) <=> CMP + H+ + KDO(2)-lipid IV(A) | cytosol | 2.4.99.13 | - | -
Endotoxin Synthesis (lauroyl transferase) | Dodecanoyl-ACP (n-C12:0ACP) + KDO(2)-lipid IV(A) => acyl carrier protein + KDO(2)-lipid IV(A) with laurate | cytosol | 2.3.1.- | EUEG_RS16940 or EUEG_RS12715 or EUEG_RS23360 or EUEG_RS09640 or WP_000183365.1 | -
Endotoxin Synthesis (myristoyl transferase) | KDO(2)-lipid IV(A) with laurate + Myristoyl-ACP (n-C14:0ACP) => acyl carrier protein + KDO(2)-lipid (A) | cytosol | 2.3.1.- | - | -
heptosyltransferase I (LPS core synthesis) | ADP-L-glycero-D-manno-heptose + KDO(2)-lipid (A) => ADP + H+ + heptosyl-kdo2-lipidA | cytosol | 2.4.1.- | EUEG_RS03095 | -
heptosyltransferase II (LPS core synthesis) | ADP-L-glycero-D-manno-heptose + heptosyl-kdo2-lipidA => ADP + H+ + heptosyl-heptosyl-kdo2-lipidA | cytosol | 2.4.1.- | EUEG_RS03100 | -
LPS heptose kinase I (LPS core synthesis) | ATP + heptosyl-heptosyl-kdo2-lipidA => ADP + H+ + phospho-heptosyl-heptosyl-kdo2-lipidA | cytosol | 2.7.1.166 | EUEG_RS03065 | -
heptosyltransferase III (LPS core synthesis) | ADP-L-glycero-D-manno-heptose + phospho-heptosyl-heptosyl-kdo2-lipidA => ADP + H+ + heptosyl-phospho-heptosyl-heptosyl-kdo2-lipidA | cytosol | 2.4.1.- | EUEG_RS03055 | -
LPS heptose kinase II (LPS core synthesis) | ATP + heptosyl-phospho-heptosyl-heptosyl-kdo2-lipidA => ADP + H+ + phospho-heptosyl-phospho-heptosyl-heptosyl-kdo2-lipidA | cytosol | 2.7.1.167 | EUEG_RS03075 | -
3-deoxy-D-manno-octulosonic acid transferase III (LPS core biosynthesis) | CMP-3-deoxy-D-manno-octulosonate + phospho-heptosyl-phospho-heptosyl-heptosyl-kdo2-lipidA => CMP + H+ + kdo-phospho-heptosyl-phospho-heptosyl-heptosyl-kdo2-lipidA | cytosol | 2.4.99.12 | - | -
rhamnosyltransferase I (LPS core biosynthesis) | dTDP-L-rhamnose + kdo-phospho-heptosyl-phospho-heptosyl-heptosyl-kdo2-lipidA => dTDP + H+ + inner core oligosaccharide lipid A (E coli) | cytosol | 2.4.1.- | - | -
glucosyltransferase I (LPS core synthesis) | inner core oligosaccharide lipid A (E coli) + UDPglucose => glucosyl-inner core oligosaccharide lipid A + H+ + UDP | cytosol | 2.4.1.- | EUEG_RS03060 | -
galactosyltransferase I (LPS core synthesis) | glucosyl-inner core oligosaccharide lipid A + UDPglucose => galactosyl-glucosyl-inner core oligosaccharide lipid A + H+ + UDP | cytosol | 2.4.1.- | - | -
glucosyltransferase II (LPS core synthesis) | galactosyl-glucosyl-inner core oligosaccharide lipid A + UDPglucose => glucosyl-galactosyl-glucosyl-inner core oligosaccharide lipid A + H+ + UDP | cytosol | 2.4.1.- | EUEG_RS03070 | -
glucosyltransferase III (LPS core synthesis) | glucosyl-galactosyl-glucosyl-inner core oligosaccharide lipid A + UDPglucose => glucosyl-glucosyl-galactosyl-glucosyl-inner core oligosaccharide lipid A + H+ + UDP | cytosol | 2.4.1.- | - | -
heptosyltransferase IV (LPS core synthesis) | ADP-L-glycero-D-manno-heptose + glucosyl-glucosyl-galactosyl-glucosyl-inner core oligosaccharide lipid A => ADP + core oligosaccharide lipid A + H+ | cytosol | 2.4.1.56 | EUEG_RS03085 | -
3-deoxy-D-manno-octulosonic acid transferase | CMP-3-deoxy-D-manno-octulosonate + 2,3,23-Tetrakis(beta-hydroxymyristoyl)-D-glucosaminyl-1,6-beta-D-glucosamine 1,4-bisphosphate => CMP + H+ + KDO-lipid IV(A) | cytosol | 2.4.99.12 | - | -
sedoheptulose 7-phosphate isomerase (reversible) | Sedoheptulose 7-phosphate <=> D-Glycero-D-manno-heptose 7-phosphate | cytosol | 5.3.1.- | - | -
D-glycero-D-manno-heptose 7-phosphate kinase | ATP + D-Glycero-D-manno-heptose 7-phosphate => ADP + D-Glycero-D-manno-heptose 1,7-bisphosphate + H+ | cytosol | 2.7.1.167, 2.7.7.70 | - | -
D-glycero-D-manno-heptose 1,7-bisphosphate phosphatase | D-Glycero-D-manno-heptose 1,7-bisphosphate + H2O => D-Glycero-D-manno-heptose 1-phosphate + phosphate | cytosol | 3.1.3.82, 3.1.3.83 | EUEG_RS21945 or WP_001299673.1 | -
D-glycero-D-manno-hepose 1-phosphate adenyltransferase | ATP + D-Glycero-D-manno-heptose 1-phosphate + H+ => ADP-D-glycero-D-manno-heptose + Diphosphate | cytosol | 2.7.1.167, 2.7.7.70 | - | -
ADP-D-glycero-D-manno-heptose epimerase | ADP-D-glycero-D-manno-heptose => ADP-L-glycero-D-manno-heptose | cytosol | 5.1.3.20 | EUEG_RS03105 | -
dTDP-4-dehydrorhamnose reductase, reversible | dTDP-4-dehydro-6-deoxy-L-mannose(2-) + H+ + NADPH <=> dTDP-L-rhamnose + NADP+ | cytosol | 1.1.1.133 | - | -
UDP-3-O-acetylglucosamine deacetylase | H2O + UDP-3-O-(3-hydroxytetradecanoyl)-N-acetylglucosamine => Acetate + UDP-3-O-(3-hydroxytetradecanoyl)-D-glucosamine | cytosol | 3.5.1.108 | EUEG_RS22455 or WP_000595482.1 | -
UDP-3-O-(3-hydroxymyristoyl)glucosamine acyltransferase | (R)-3-Hydroxytetradecanoyl-[acyl-carrier protein] + UDP-3-O-(3-hydroxytetradecanoyl)-D-glucosamine => acyl carrier protein + H+ + UDP-2,3-bis(3-hydroxytetradecanoyl)glucosamine | cytosol | 2.3.1.191 | EUEG_RS22060 | -
Lipid A disaccaride synthase | 2,3-Bis(3-hydroxytetradecanoyl)-beta-D-glucosaminyl 1-phosphate + UDP-2,3-bis(3-hydroxytetradecanoyl)glucosamine => H+ + Lipid A Disaccharide + UDP | cytosol | 2.4.1.182 | WP_000139667.1 or EUEG_RS22045 | -
Tetraacyldisaccharide 4kinase | ATP + Lipid A Disaccharide => ADP + H+ + 2,3,23-Tetrakis(beta-hydroxymyristoyl)-D-glucosaminyl-1,6-beta-D-glucosamine 1,4-bisphosphate | cytosol | 2.7.1.130 | WP_000570540.1 or EUEG_RS18215 | -
UDP-sugar hydrolase | H2O + UDP-2,3-bis(3-hydroxytetradecanoyl)glucosamine => 2 H+ + 2,3-Bis(3-hydroxytetradecanoyl)-beta-D-glucosaminyl 1-phosphate + UMP | cytosol | 3.6.1.45 | EUEG_RS20295 | -

Subsystem: Lipopolysaccharide biosynthesis